745368.0 (lanl/friendlyNets): Reactions with no subsystem (part 1 of 2)
Organism: Gemmiger formicilis
267 reactions and 180 genes.

1. FACOAL160(ISO) (rxn05250_c0), EC 6.2.1.3
   fa6 + ATP + CoA => AMP + fa6coa + PPi  (cytosol)
   Genes: WP_270459243.1

2. isohexadecanoyl-1-acylglycerol-3-phosphate O-acyltransferase (rxn10219_c0), EC 2.3.1.51
   1-isohexadecanoyl-sn-glycerol 3-phosphate + fa6coa => CoA + H+ + 1,2-diisohexadecanoyl-sn-glycerol 3-phosphate  (cytosol)
   Genes: WP_270460045.1

3. isohexadecanoyl-phosphatidate cytidylyltransferase (rxn10225_c0), EC 2.7.7.41
   1,2-diisohexadecanoyl-sn-glycerol 3-phosphate + CTP => CDP-1,2-diisohexadecanoylglycerol + PPi + H+  (cytosol)
   Genes: ACDE48_RS11910 [WP_270441936.1]

4. isohexadecanoyl-CDPdiacylglycerol:sn-glycerol-3-phosphate 3-phosphatidyltransferase (rxn10264_c0), EC 2.7.8.5
   Glycerol-3-phosphate + CDP-1,2-diisohexadecanoylglycerol <=> CMP + Diisohexadecanoylphosphatidylglycerophosphate  (cytosol)
   Genes: WP_270460054.1

5. isohexadecanoyl-Phosphatidylglycerophosphate phosphohydrolase (rxn10270_c0), EC 3.1.3.27
   Diisohexadecanoylphosphatidylglycerophosphate + H2O => Diisohexadecanoylphosphatidylglycerol + Phosphate + H+  (cytosol)
   Genes: WP_270459631.1

6. isohexadecanoyl-glycerol-3-phosphate O-acyltransferase (rxn10210_c0), EC 2.3.1.15
   Glycerol-3-phosphate + fa6coa => CoA + 1-isohexadecanoyl-sn-glycerol 3-phosphate  (cytosol)
   Genes: WP_270459127.1

7. DNA replication (rxn13783_c0)
   => DNA replication  (cytosol)
   Genes: (WP_147611025.1 and dnaA [WP_078785105.1] and ACDE48_RS10840 [WP_078785371.1] and WP_270459359.1 and (WP_002596233.1 or WP_270461999.1 or WP_270462486.1 or ACDE48_RS13505 [WP_270462023.1] or WP_270461909.1 or WP_118203689.1) and scpB [WP_147610007.1] and WP_270462332.1 and WP_270460445.1 and WP_270461932.1 and WP_270459266.1 and WP_227594658.1 and ACDE48_RS01335 [WP_270441577.1] and WP_270459563.1 and WP_270444025.1 and WP_270460469.1 and ACDE48_RS04315 [WP_078784339.1] and WP_270459247.1) or WP_270461136.1 or WP_270460742.1 or WP_270459352.1

8. biomass (bio1)
   0.00719528 Siroheme + 0.00719528 Mn2+ + 0.0544956 L-Tryptophan + 0.00309563 Stearoyllipoteichoic acid (n=24), linked, unsubstituted + 0.00309563 Stearoyllipoteichoic acid (n=24), linked, glucose substituted + 0.0251172 phosphatidylethanolamine dioctadecanoyl + 0.00719528 Heme + 0.0251172 Stearoylcardiolipin (B. subtilis) + 0.00309563 Stearoyllipoteichoic acid (n=24), linked, N-acetyl-D-glucosamine + 0.00309563 tcam + 0.00719528 Ca2+ + 0.00719528 GSH + 0.00719528 Zn2+ + 0.00309563 Stearoyllipoteichoic acid (n=24), linked, D-alanine substituted + 0.00719528 Cl- + 0.0116907 dGTP + 0.00719528 S-Adenosyl-L-methionine + 0.409331 Glycine + 0.176189 L-Phenylalanine + RNA transcription + Protein biosynthesis + 0.161028 L-Proline + 0.00719528 Calomide + 0.00719528 Tetrahydrofolate + 0.00719528 FAD + 0.0151845 TTP + 0.0424026 GTP + 0.00309563 glycerol teichoic acid (n=45), linked, unsubstituted + 0.11104 L-Tyrosine + 0.0251172 Phosphatidylglycerol dioctadecanoyl + 0.186842 L-Threonine + 0.267561 L-Alanine + 0.00719528 Sulfate + 0.0261242 CTP + 0.261005 L-Glutamine + 41.2914 ATP + 0.00719528 NADP + 0.056954 L-Cysteine + 0.00719528 Fe2+ + 0.00719528 BIOT + 0.193398 L-Arginine + 0.00719528 Putrescine + 0.34746 L-Leucine + 0.00719528 UDP-N-acetylglucosamine + 0.00719528 CoA + 0.00719528 ACP + 0.00719528 Spermidine + 0.148326 L-Aspartate + 0.00719528 TPP + 0.00309563 glycerol teichoic acid (n=45), linked, D-ala substituted + 0.00719528 Mg + 0.00309563 Bactoprenyl diphosphate + 0.00719528 NAD + DNA replication + 0.261005 L-Glutamate + 0.00309563 Peptidoglycan polymer (n subunits) + 0.0151845 dATP + 0.00719528 FMN + 0.00719528 K+ + 0.216753 L-Serine + 0.00719528 Menaquinone 8 + 0.307716 L-Valine + 0.148326 L-Asparagine + 41.257 H+ + 0.0819482 L-Histidine + 0.113498 L-Methionine + 0.0116907 dCTP + 0.00719528 Riboflavin + 0.270429 L-Isoleucine + 0.0282247 UTP + 0.00719528 5-Methyltetrahydrofolate + 0.00719528 fe3 + 0.323695 L-Lysine + 0.00719528 10-Formyltetrahydrofolate + 0.00309563 glycerol teichoic acid (n=45), linked, glucose substituted + 0.00719528 Ubiquinone-8 + 0.00719528 Co2+ + 0.00719528 Cu2+ + 0.00719528 Pyridoxal phosphate + 0.00719528 2-Demethylmenaquinone 8 => Biomass + 0.00719528 Cobinamide + 41.2498 Phosphate + 0.00719528 apo-ACP + 0.00719528 Dimethylbenzimidazole + 41.257 ADP + 0.0123825 Peptidoglycan polymer (n-1 subunits) + 45.354 H2O + 0.184897 PPi  (cytosol)

9. Teichoic acid (glucose substituted) export (rxn10195_c0), EC 3.6.3.40
   Prenol-45n teichoic acid-glucose substituted + Peptidoglycan polymer (n-1 subunits) <=> glycerol teichoic acid (n=45), linked, glucose substituted + H+ + Undecaprenylphosphate  (cytosol)
   Genes: WP_270460567.1 or ACDE48_RS09765 [WP_078783151.1] or ACDE48_RS09605 [WP_078783182.1]

10. Teichoic acid (unsubstituted) export (rxn10194_c0), EC 3.6.3.40
   Prenol-45n teichoic acid + Peptidoglycan polymer (n-1 subunits) <=> glycerol teichoic acid (n=45), linked, unsubstituted + H+ + Undecaprenylphosphate  (cytosol)
   Genes: WP_270460567.1 or ACDE48_RS09765 [WP_078783151.1] or ACDE48_RS09605 [WP_078783182.1]

11. Teichoic acid (D-alanine substituted) export (rxn10196_c0), EC 3.6.3.40
   Prenol-45n teichoic acid-alanine substituted + Peptidoglycan polymer (n-1 subunits) <=> glycerol teichoic acid (n=45), linked, D-ala substituted + H+ + Undecaprenylphosphate  (cytosol)
   Genes: WP_270460567.1 or ACDE48_RS09765 [WP_078783151.1] or ACDE48_RS09605 [WP_078783182.1]

12. Peptidoglycan subunit synthesis (rxn10199_c0)
   Undecaprenyl-diphospho-N-acetylmuramoyl--N-acetylglucosamine-L-ala-D-glu-meso-2-6-diaminopimeloyl-D-ala-D-ala + Peptidoglycan polymer (n-1 subunits) <=> Bactoprenyl diphosphate + Peptidoglycan polymer (n subunits)  (cytosol)
   Genes: WP_270461486.1

13. aminopeptidase (rxn12637_c0), EC 3.4.13.18
   gly-asp-L + H2O <=> Glycine + L-Aspartate  (cytosol)
   Genes: WP_270459825.1 or map [WP_078783575.1]

14. Gly-Phe aminopeptidase (rxn12846_c0), EC 3.4.11.2
   Gly-Phe + H2O <=> L-Phenylalanine + Glycine  (cytosol)
   Genes: WP_270459825.1 or map [WP_078783575.1]

15. aminopeptidase (rxn12641_c0), EC 3.4.13.18
   L-alanylglycine + H2O <=> L-Alanine + Glycine  (cytosol)
   Genes: WP_270459825.1 or map [WP_078783575.1]

16. Gly-Try aminopeptidase (rxn12847_c0), EC 3.4.11.2
   Gly-Tyr + H2O <=> L-Tyrosine + Glycine  (cytosol)
   Genes: WP_270459825.1 or map [WP_078783575.1]

17. aminopeptidase (rxn12646_c0), EC 3.4.13.18
   Gly-Gln + H2O <=> Glycine + L-Glutamine  (cytosol)
   Genes: WP_270459825.1 or map [WP_078783575.1]

18. Gly-Cys aminopeptidase (rxn12844_c0), EC 3.4.11.2
   Gly-Cys + H2O <=> Glycine + L-Cysteine  (cytosol)
   Genes: WP_270459825.1 or map [WP_078783575.1]

19. methionyl aminopeptidase (rxn12634_c0)
   gly-glu-L + H2O <=> L-Glutamate + Glycine  (cytosol)
   Genes: WP_270459825.1 or map [WP_078783575.1]

20. 10-Formyltetrahydrofolate:L-glutamate ligase (ADP-forming) (rxn01210_c0), EC 6.3.2.12, 6.3.2.17
   10-Formyltetrahydrofolate + ATP + L-Glutamate => 10-Formyl-THF-L-glutamate + ADP + Phosphate + H+  (cytosol)
   Genes: ACDE48_RS11490 [WP_270462221.1] and ACDE48_RS11490 [WP_270462221.1]

21. methionyl aminopeptidase (rxn12640_c0)
   ala-L-glu-L + H2O <=> L-Glutamate + L-Alanine  (cytosol)
   Genes: WP_270459825.1 or map [WP_078783575.1]

22. methionyl aminopeptidase (rxn12644_c0)
   ala-L-Thr-L + H2O <=> L-Threonine + L-Alanine  (cytosol)
   Genes: WP_270459825.1 or map [WP_078783575.1]

23. aminopeptidase (rxn12639_c0), EC 3.4.13.18
   Ala-Gln + H2O <=> L-Alanine + L-Glutamine  (cytosol)
   Genes: WP_270459825.1 or map [WP_078783575.1]

24. aminopeptidase (rxn12633_c0), EC 3.4.13.18
   ala-L-asp-L + H2O <=> L-Alanine + L-Aspartate  (cytosol)
   Genes: WP_270459825.1 or map [WP_078783575.1]

25. aminopeptidase (rxn12642_c0), EC 3.4.13.18
   Ala-His + H2O <=> L-Alanine + L-Histidine  (cytosol)
   Genes: WP_270459825.1 or map [WP_078783575.1]

26. methionyl aminopeptidase (rxn12636_c0)
   met-L-ala-L + H2O + H+ <=> L-Alanine + L-Methionine  (cytosol)
   Genes: WP_270459825.1 or map [WP_078783575.1]

27. aminopeptidase (rxn12635_c0), EC 3.4.13.18
   Gly-Met + H2O <=> Glycine + L-Methionine  (cytosol)
   Genes: WP_270459825.1 or map [WP_078783575.1]

28. Gly-Leu aminopeptidase (rxn12845_c0), EC 3.4.11.2
   Gly-Leu + H2O <=> Glycine + L-Leucine  (cytosol)
   Genes: WP_270459825.1 or map [WP_078783575.1]

29. methionyl aminopeptidase (rxn12645_c0)
   gly-asn-L + H2O <=> Glycine + L-Asparagine  (cytosol)
   Genes: WP_270459825.1 or map [WP_078783575.1]

30. Lysophospholipase L1 (2-acylglycerophosphoethanolamine, n-C16:1) (periplasm) (rxn08807_c0), EC 3.1.1.5
   1-Acyl-sn-glycero-3-phosphoethanolamine hexadec-9-enoyl + H2O <=> Glycerophosphoethanolamine + hexadecenoate + H+  (cytosol)
   Genes: WP_270459225.1

31. Lysophospholipase L2 (2-acylglycerophosphoethanolamine, n-C12:0) (rxn08838_c0), EC 3.1.1.5
   2-Acyl-sn-glycero-3-phosphoethanolamine dodecanoyl + H2O <=> H+ + Glycerophosphoethanolamine + ddca  (cytosol)
   Genes: WP_270459225.1

32. Lysophospholipase L1 (2-acylglycerophosphoethanolamine, n-C18:1) (periplasm) (rxn08809_c0), EC 3.1.1.5
   L-2-Lysophosphatidylethanolamine + H2O <=> H+ + Glycerophosphoethanolamine + octadecenoate  (cytosol)
   Genes: WP_270459225.1

33. Lysophospholipase L2 (2-acylglycerophosphoethanolamine, n-C16:0) (rxn08841_c0), EC 3.1.1.5
   2-Acyl-sn-glycero-3-phosphoethanolamine (n-C16:0) + H2O <=> Palmitate + H+ + Glycerophosphoethanolamine  (cytosol)
   Genes: WP_270459225.1

34. Lysophospholipase L1 (2-acylglycerophosphotidate, n-C16:0) (periplasm) (rxn08799_c0), EC 3.1.1.5
   1-hexadecanoyl-sn-glycerol 3-phosphate + H2O <=> 2 H+ + Glycerol-3-phosphate + Palmitate  (cytosol)
   Genes: WP_270459225.1

35. isopentadecanoyl-CDPdiacylglycerol:sn-glycerol-3-phosphate 3-phosphatidyltransferase (rxn10262_c0), EC 2.7.8.5
   Glycerol-3-phosphate + CDP-1,2-diisopentadecanoylglycerol <=> Diisopentadecanoylphosphatidylglycerophosphate + CMP  (cytosol)
   Genes: WP_270460054.1

36. isopentadecanoyl-Phosphatidylglycerophosphate phosphohydrolase (rxn10268_c0), EC 3.1.3.27
   H2O + Diisopentadecanoylphosphatidylglycerophosphate => Diisopentadecanoylphosphatidylglycerol + Phosphate + H+  (cytosol)
   Genes: WP_270459631.1

37. anteisopentadecanoyl-glycerol-3-phosphate O-acyltransferase (rxn10209_c0), EC 2.3.1.15
   fa4coa + Glycerol-3-phosphate => 1-anteisopentadecanoyl-sn-glycerol 3-phosphate + CoA  (cytosol)
   Genes: WP_270459127.1

38. anteisopentadecanoyl-1-acylglycerol-3-phosphate O-acyltransferase (rxn10218_c0), EC 2.3.1.51
   fa4coa + 1-anteisopentadecanoyl-sn-glycerol 3-phosphate => CoA + H+ + 1,2-dianteisopentadecanoyl-sn-glycerol 3-phosphate  (cytosol)
   Genes: WP_270460045.1

39. anteisopentadecanoyl-phosphatidate cytidylyltransferase (rxn10224_c0), EC 2.7.7.41
   1,2-dianteisopentadecanoyl-sn-glycerol 3-phosphate + CTP => PPi + H+ + CDP-1,2-dianteisopentadecanoylglycerol  (cytosol)
   Genes: ACDE48_RS11910 [WP_270441936.1]

40. anteisopentadecanoyl-CDPdiacylglycerol:sn-glycerol-3-phosphate 3-phosphatidyltransferase (rxn10263_c0), EC 2.7.8.5
   CDP-1,2-dianteisopentadecanoylglycerol + Glycerol-3-phosphate <=> Dianteisopentadecanoylphosphatidylglycerophosphate + CMP  (cytosol)
   Genes: WP_270460054.1

41. anteisopentadecanoyl-Phosphatidylglycerophosphate phosphohydrolase (rxn10269_c0), EC 3.1.3.27
   H2O + Dianteisopentadecanoylphosphatidylglycerophosphate => Dianteisopentadecanoylphosphatidylglycerol + Phosphate + H+  (cytosol)
   Genes: WP_270459631.1

42. anteisopentadecanoyl-Diacylglycerol kinase (rxn10257_c0), EC 2.7.1.107
   1,2-Dianteisopentadecanoyl-sn-glycerol + ATP <=> ADP + 1,2-dianteisopentadecanoyl-sn-glycerol 3-phosphate  (cytosol)
   Genes: WP_270461742.1

43. isoheptadecanoyl-glycerol-3-phosphate O-acyltransferase (rxn10205_c0), EC 2.3.1.15
   fa11coa + Glycerol-3-phosphate => 1-isoheptadecanoyl-sn-glycerol 3-phosphate + CoA  (cytosol)
   Genes: WP_270459127.1

44. isoheptadecanoyl-1-acylglycerol-3-phosphate O-acyltransferase (rxn10214_c0), EC 2.3.1.51
   fa11coa + 1-isoheptadecanoyl-sn-glycerol 3-phosphate => 1,2-diisoheptadecanoyl-sn-glycerol 3-phosphate + CoA + H+  (cytosol)
   Genes: WP_270460045.1

45. isoheptadecanoyl-Diacylglycerol kinase (rxn10253_c0), EC 2.7.1.107
   1,2-Diisoheptadecanoyl-sn-glycerol + ATP <=> ADP + 1,2-diisoheptadecanoyl-sn-glycerol 3-phosphate  (cytosol)
   Genes: WP_270461742.1

46. isoheptadecanoyl-phosphatidate cytidylyltransferase (rxn10220_c0), EC 2.7.7.41
   CTP + 1,2-diisoheptadecanoyl-sn-glycerol 3-phosphate => PPi + H+ + CDP-1,2-diisoheptadecanoylglycerol  (cytosol)
   Genes: ACDE48_RS11910 [WP_270441936.1]

47. isoheptadecanoyl-CDPdiacylglycerol:sn-glycerol-3-phosphate 3-phosphatidyltransferase (rxn10259_c0), EC 2.7.8.5
   CDP-1,2-diisoheptadecanoylglycerol + Glycerol-3-phosphate <=> CMP + Diisoheptadecanoylphosphatidylglycerophosphate  (cytosol)
   Genes: WP_270460054.1

48. isoheptadecanoyl-Phosphatidylglycerophosphate phosphohydrolase (rxn10265_c0), EC 3.1.3.27
   Diisoheptadecanoylphosphatidylglycerophosphate + H2O => Diisoheptadecanoylphosphatidylglycerol + Phosphate + H+  (cytosol)
   Genes: WP_270459631.1

49. Lysophospholipase L2 (2-acylglycerophosphotidate, n-C12:0) (rxn08817_c0), EC 3.1.1.5
   2-dodecanoyl-sn-glycerol 3-phosphate + H2O <=> ddca + 2 H+ + Glycerol-3-phosphate  (cytosol)
   Genes: WP_270459225.1

50. Lysophospholipase L1 (2-acylglycerophosphotidate, n-C12:0) (periplasm) (rxn08796_c0), EC 3.1.1.5
   1-dodecanoyl-sn-glycerol 3-phosphate + H2O <=> H+ + Glycerol-3-phosphate + ddca  (cytosol)
   Genes: WP_270459225.1

51. Lysophospholipase L2 (2-acylglycerophosphotidate, n-C18:1) (rxn08823_c0), EC 3.1.1.5
   2-octadec-11-enoyl-sn-glycerol 3-phosphate + H2O <=> octadecenoate + 2 H+ + Glycerol-3-phosphate  (cytosol)
   Genes: WP_270459225.1

52. Lysophospholipase L1 (2-acylglycerophosphotidate, n-C18:1) (periplasm) (rxn08802_c0), EC 3.1.1.5
   1-octadec-11-enoyl-sn-glycerol 3-phosphate + H2O <=> 2 H+ + Glycerol-3-phosphate + octadecenoate  (cytosol)
   Genes: WP_270459225.1

53. glycerol-3-phosphate acyltransferase (C18:0) (rxn08551_c0), EC 2.3.1.15
   Octadecanoyl-ACP + H+ + Glycerol-3-phosphate => 1-octadecanoyl-sn-glycerol 3-phosphate + ACP  (cytosol)
   Genes: WP_270459127.1

54. acyl-[acyl-carrier-protein] synthetase  (n-C16:1) (rxn08017_c0), EC 6.2.1.20
   ATP + ACP + hexadecenoate => Hexadecenoyl-ACP + PPi + AMP + 2 H+  (cytosol)
   Genes: ACDE48_RS10735 [WP_147609689.1] or WP_270444290.1 or acpP [WP_147609076.1]

55. 1-hexadec-7-enoyl-sn-glycerol 3-phosphate O-acyltransferase (n-C16:1) (rxn08087_c0), EC 2.3.1.51
   1-hexadec-9-enoyl-sn-glycerol 3-phosphate + H+ + Hexadecenoyl-ACP => ACP + 1,2-dihexadec-9-enoyl-sn-glycerol 3-phosphate  (cytosol)
   Genes: WP_270460045.1

56. laurate-[acyl-carrier-protein] ligase (rxn08020_c0), EC 6.2.1.20
   ATP + ddca + ACP => PPi + AMP + H+ + Dodecanoyl-ACP  (cytosol)
   Genes: ACDE48_RS10735 [WP_147609689.1] or WP_270444290.1 or acpP [WP_147609076.1]

57. 1-tetradecanoyl-sn-glycerol 3-phosphate O-acyltransferase (n-C12:0) (rxn08083_c0), EC 2.3.1.51
   Dodecanoyl-ACP + H+ + 1-dodecanoyl-sn-glycerol 3-phosphate => 1,2-didodecanoyl-sn-glycerol 3-phosphate + ACP  (cytosol)
   Genes: WP_270460045.1

58. acyl-[acyl-carrier-protein] synthetase  (n-C14:1) (rxn08015_c0), EC 6.2.1.20
   ATP + ACP + tetradecenoate => PPi + AMP + 2 H+ + Tetradecenoyl-ACP  (cytosol)
   Genes: ACDE48_RS10735 [WP_147609689.1] or WP_270444290.1 or acpP [WP_147609076.1]

59. 1-tetradec-7-enoyl-sn-glycerol 3-phosphate O-acyltransferase (n-C14:1) (rxn08085_c0), EC 2.3.1.51
   Tetradecenoyl-ACP + H+ + 1-tetradec-7-enoyl-sn-glycerol 3-phosphate => ACP + 1,2-ditetradec-7-enoyl-sn-glycerol 3-phosphate  (cytosol)
   Genes: WP_270460045.1

60. CDP-diacylglycerol synthetase (n-C14:1) (rxn08308_c0), EC 2.7.7.41
   CTP + 1,2-ditetradec-7-enoyl-sn-glycerol 3-phosphate => CDP-1,2-ditetradec-7-enoylglycerol + PPi + H+  (cytosol)
   Genes: ACDE48_RS11910 [WP_270441936.1]

61. Phosphatidylglycerol synthase (n-C14:1) (rxn09110_c0), EC 2.7.8.5
   Glycerol-3-phosphate + CDP-1,2-ditetradec-7-enoylglycerol <=> CMP + Phosphatidylglycerophosphate ditetradec-7-enoyl  (cytosol)
   Genes: WP_270460054.1

62. phosphatidylglycerol phosphate phosphatase (n-C14:1) (rxn09103_c0), EC 3.1.3.27
   Phosphatidylglycerophosphate ditetradec-7-enoyl + H2O => Phosphatidylglycerol ditetradec-7-enoyl + Phosphate + H+  (cytosol)
   Genes: WP_270459631.1

63. glycerol-3-phosphate acyltransferase (C14:1) (rxn08548_c0), EC 2.3.1.15
   2 H+ + Glycerol-3-phosphate + Tetradecenoyl-ACP => ACP + 1-tetradec-7-enoyl-sn-glycerol 3-phosphate  (cytosol)
   Genes: WP_270459127.1 or ACDE48_RS10735 [WP_147609689.1] or WP_270444290.1 or acpP [WP_147609076.1]

64. Lysophospholipase L1 (2-acylglycerophosphotidate, n-C14:1) (periplasm) (rxn08798_c0), EC 3.1.1.5
   1-tetradec-7-enoyl-sn-glycerol 3-phosphate + H2O => tetradecenoate + 2 H+ + Glycerol-3-phosphate  (cytosol)
   Genes: WP_270459225.1

65. Phosphatidylglycerol synthase (n-C16:0) (rxn09111_c0), EC 2.7.8.5
   CDP-1,2-dihexadecanoylglycerol + Glycerol-3-phosphate <=> Phosphatidylglycerophosphate dihexadecanoyl + CMP  (cytosol)
   Genes: WP_270460054.1

66. phosphatidylglycerol phosphate phosphatase (n-C16:0) (rxn09104_c0), EC 3.1.3.27
   H2O + Phosphatidylglycerophosphate dihexadecanoyl => Phosphatidylglycerol dihexadecanoyl + Phosphate + H+  (cytosol)
   Genes: WP_270459631.1

67. Phosphatidylglycerol synthase (n-C18:1) (rxn09114_c0), EC 2.7.8.5
   CDP-1,2-dioctadec-11-enoylglycerol + Glycerol-3-phosphate <=> Phosphatidylglycerophosphate dioctadec-11-enoyl + CMP  (cytosol)
   Genes: WP_270460054.1

68. phosphatidylglycerol phosphate phosphatase (n-C18:1) (rxn09107_c0), EC 3.1.3.27
   H2O + Phosphatidylglycerophosphate dioctadec-11-enoyl => Phosphatidylglycerol dioctadec-11-enoyl + Phosphate + H+  (cytosol)
   Genes: WP_270459631.1

69. Lysophospholipase L2 (2-acylglycerophosphotidate, n-C18:0) (rxn08822_c0), EC 3.1.1.5
   2-octadecanoyl-sn-glycerol 3-phosphate + H2O <=> ocdca + 2 H+ + Glycerol-3-phosphate  (cytosol)
   Genes: WP_270459225.1

70. isopentadecanoyl-glycerol-3-phosphate O-acyltransferase (rxn10208_c0), EC 2.3.1.15
   fa3coa + Glycerol-3-phosphate => 1-isopentadecanoyl-sn-glycerol 3-phosphate + CoA  (cytosol)
   Genes: WP_270459127.1

71. isopentadecanoyl-1-acylglycerol-3-phosphate O-acyltransferase (rxn10217_c0), EC 2.3.1.51
   fa3coa + 1-isopentadecanoyl-sn-glycerol 3-phosphate => CoA + H+ + 1,2-diisopentadecanoyl-sn-glycerol 3-phosphate  (cytosol)
   Genes: WP_270460045.1

72. isopentadecanoyl-Diacylglycerol kinase (rxn10256_c0), EC 2.7.1.107
   1,2-Diisopentadecanoyl-sn-glycerol + ATP <=> 1,2-diisopentadecanoyl-sn-glycerol 3-phosphate + ADP  (cytosol)
   Genes: WP_270461742.1

73. isopentadecanoyl-phosphatidate cytidylyltransferase (rxn10223_c0), EC 2.7.7.41
   CTP + 1,2-diisopentadecanoyl-sn-glycerol 3-phosphate => PPi + H+ + CDP-1,2-diisopentadecanoylglycerol  (cytosol)
   Genes: ACDE48_RS11910 [WP_270441936.1]

74. Lysophospholipase L1 (2-acylglycerophosphotidate, n-C18:0) (periplasm) (rxn08801_c0), EC 3.1.1.5
   H2O + 1-octadecanoyl-sn-glycerol 3-phosphate <=> H+ + Glycerol-3-phosphate + ocdca  (cytosol)
   Genes: WP_270459225.1

75. Lysophospholipase L2 (2-acylglycerophosphotidate, n-C16:1) (rxn08821_c0), EC 3.1.1.5
   2-hexadec-9-enoyl-sn-glycerol 3-phosphate + H2O <=> 2 H+ + Glycerol-3-phosphate + hexadecenoate  (cytosol)
   Genes: WP_270459225.1

76. glycerol-3-phosphate acyltransferase (C12:0) (rxn08546_c0), EC 2.3.1.15
   Glycerol-3-phosphate + Dodecanoyl-ACP => ACP + 1-dodecanoyl-sn-glycerol 3-phosphate  (cytosol)
   Genes: WP_270459127.1 or ACDE48_RS10735 [WP_147609689.1] or WP_270444290.1 or acpP [WP_147609076.1]

77. Phosphatidylglycerol synthase (n-C18:0) (rxn09113_c0), EC 2.7.8.5
   Glycerol-3-phosphate + CDP-1,2-dioctadecanoylglycerol <=> CMP + Phosphatidylglycerophosphate dioctadecanoyl  (cytosol)
   Genes: WP_270460054.1

78. phosphatidylglycerol phosphate phosphatase (n-C18:0) (rxn09106_c0), EC 3.1.3.27
   Phosphatidylglycerophosphate dioctadecanoyl + H2O => Phosphatidylglycerol dioctadecanoyl + Phosphate + H+  (cytosol)
   Genes: WP_270459631.1

79. stearoyl-cardiolipin synthase (rxn10336_c0)
   2 Phosphatidylglycerol dioctadecanoyl => Glycerol + Stearoylcardiolipin (B. subtilis)  (cytosol)

80. Lysophospholipase L2 (2-acylglycerophosphotidate, n-C16:0) (rxn08820_c0), EC 3.1.1.5
   2-hexadecanoyl-sn-glycerol 3-phosphate + H2O <=> 2 H+ + Glycerol-3-phosphate + Palmitate  (cytosol)
   Genes: WP_270459225.1

81. glycerol-3-phosphate acyltransferase (C14:0) (rxn08547_c0), EC 2.3.1.15
   Glycerol-3-phosphate + Myristoyl-ACP => ACP + 1-tetradecanoyl-sn-glycerol 3-phosphate  (cytosol)
   Genes: WP_270459127.1

82. 1-tetradecanoyl-sn-glycerol 3-phosphate O-acyltransferase (n-C14:0) (rxn08084_c0), EC 2.3.1.51
   Myristoyl-ACP + 1-tetradecanoyl-sn-glycerol 3-phosphate + H+ => ACP + 1,2-ditetradecanoyl-sn-glycerol 3-phosphate  (cytosol)
   Genes: WP_270460045.1

83. CDP-diacylglycerol synthetase (n-C14:0) (rxn08307_c0), EC 2.7.7.41
   CTP + 1,2-ditetradecanoyl-sn-glycerol 3-phosphate => PPi + H+ + CDP-1,2-ditetradecanoylglycerol  (cytosol)
   Genes: ACDE48_RS11910 [WP_270441936.1]

84. Phosphatidylglycerol synthase (n-C14:0) (rxn09109_c0), EC 2.7.8.5
   CDP-1,2-ditetradecanoylglycerol + Glycerol-3-phosphate <=> CMP + Phosphatidylglycerophosphate ditetradecanoyl  (cytosol)
   Genes: WP_270460054.1

85. phosphatidylglycerol phosphate phosphatase (n-C14:0) (rxn09102_c0), EC 3.1.3.27
   Phosphatidylglycerophosphate ditetradecanoyl + H2O => Phosphatidylglycerol ditetradecanoyl + Phosphate + H+  (cytosol)
   Genes: WP_270459631.1

86. myristoyl-1-acylglycerol-3-phosphate O-acyltransferase (rxn10212_c0), EC 2.3.1.51
   H+ + Myristoyl-CoA + 1-tetradecanoyl-sn-glycerol 3-phosphate => CoA + 1,2-ditetradecanoyl-sn-glycerol 3-phosphate  (cytosol)
   Genes: WP_270460045.1

87. Lysophospholipase L1 (2-acylglycerophosphotidate, n-C14:0) (periplasm) (rxn08797_c0), EC 3.1.1.5
   H2O + 1-tetradecanoyl-sn-glycerol 3-phosphate <=> H+ + Glycerol-3-phosphate + Myristic acid  (cytosol)
   Genes: WP_270459225.1

88. isotetradecanoyl-glycerol-3-phosphate O-acyltransferase (rxn10207_c0), EC 2.3.1.15
   Glycerol-3-phosphate + fa1coa => CoA + 1-isotetradecanoyl-sn-glycerol 3-phosphate  (cytosol)
   Genes: WP_270459127.1

89. isotetradecanoyl-1-acylglycerol-3-phosphate O-acyltransferase (rxn10216_c0), EC 2.3.1.51
   fa1coa + 1-isotetradecanoyl-sn-glycerol 3-phosphate => CoA + H+ + 1,2-diisotetradecanoyl-sn-glycerol 3-phosphate  (cytosol)
   Genes: WP_270460045.1

90. isotetradecanoyl-phosphatidate cytidylyltransferase (rxn10222_c0), EC 2.7.7.41
   1,2-diisotetradecanoyl-sn-glycerol 3-phosphate + CTP => CDP-1,2-diisotetradecanoylglycerol + PPi + H+  (cytosol)
   Genes: ACDE48_RS11910 [WP_270441936.1]

91. isotetradecanoyl-CDPdiacylglycerol:sn-glycerol-3-phosphate 3-phosphatidyltransferase (rxn10261_c0), EC 2.7.8.5
   Glycerol-3-phosphate + CDP-1,2-diisotetradecanoylglycerol <=> CMP + Diisotetradecanoylphosphatidylglycerophosphate  (cytosol)
   Genes: WP_270460054.1

92. isotetradecanoyl-Phosphatidylglycerophosphate phosphohydrolase (rxn10267_c0), EC 3.1.3.27
   Diisotetradecanoylphosphatidylglycerophosphate + H2O => Diisotetradecanoylphosphatidylglycerol + Phosphate + H+  (cytosol)
   Genes: WP_270459631.1

93. isotetradecanoyl-Diacylglycerol kinase (rxn10255_c0), EC 2.7.1.107
   1,2-Diisotetradecanoyl-sn-glycerol + ATP <=> ADP + 1,2-diisotetradecanoyl-sn-glycerol 3-phosphate  (cytosol)
   Genes: WP_270461742.1

94. myristoyl-glycerol-3-phosphate O-acyltransferase (rxn10203_c0), EC 2.3.1.15
   Glycerol-3-phosphate + Myristoyl-CoA => CoA + 1-tetradecanoyl-sn-glycerol 3-phosphate  (cytosol)
   Genes: WP_270459127.1

95. glycerol-3-phosphate acyltransferase (C18:1) (rxn08552_c0), EC 2.3.1.15
   2 H+ + Glycerol-3-phosphate + Octadecenoyl-ACP => ACP + 1-octadec-11-enoyl-sn-glycerol 3-phosphate  (cytosol)
   Genes: WP_270459127.1

96. 1-octadec-7-enoyl-sn-glycerol 3-phosphate O-acyltransferase (n-C18:1) (rxn08089_c0), EC 2.3.1.51
   Octadecenoyl-ACP + H+ + 1-octadec-11-enoyl-sn-glycerol 3-phosphate => ACP + 1,2-dioctadec-11-enoyl-sn-glycerol 3-phosphate  (cytosol)
   Genes: WP_270460045.1

97. diacylglycerol kinase (n-C18:1) (rxn08300_c0), EC 2.7.1.107
   1,2-Diacyl-sn-glycerol dioctadec-11-enoyl + ATP <=> 1,2-dioctadec-11-enoyl-sn-glycerol 3-phosphate + ADP  (cytosol)
   Genes: WP_270461742.1

98. CDP-diacylglycerol synthetase (n-C18:1) (rxn08312_c0), EC 2.7.7.41
   CTP + 1,2-dioctadec-11-enoyl-sn-glycerol 3-phosphate => PPi + H+ + CDP-1,2-dioctadec-11-enoylglycerol  (cytosol)
   Genes: ACDE48_RS11910 [WP_270441936.1]

99. Lysophospholipase L2 (2-acylglycerophosphotidate, n-C14:0) (rxn08818_c0), EC 3.1.1.5
   2-tetradecanoyl-sn-glycerol 3-phosphate + H2O <=> 2 H+ + Glycerol-3-phosphate + Myristic acid  (cytosol)
   Genes: WP_270459225.1

100. Glycerophosphodiester phosphodiesterase (Glycerophosphoserine) (rxn08668_c0), EC 3.1.4.46
   Glycerophosphoserine + H2O <=> L-Serine + H+ + Glycerol-3-phosphate  (cytosol)
   Genes: WP_147610168.1

101. Phosphatidylserine syntase (n-C18:0) (rxn09210_c0), EC 2.7.8.8
   L-Serine + CDP-1,2-dioctadecanoylglycerol => CMP + 2 H+ + phosphatidylserine dioctadecanoyl  (cytosol)

102. Phosphatidylserine decarboxylase (n-C18:0) (rxn09202_c0), EC 4.1.1.65
   phosphatidylserine dioctadecanoyl + 2 H+ => CO2 + phosphatidylethanolamine dioctadecanoyl  (cytosol)

103. anteisoheptadecanoyl-glycerol-3-phosphate O-acyltransferase (rxn10206_c0), EC 2.3.1.15
   Glycerol-3-phosphate + fa12coa => CoA + 1-anteisoheptadecanoyl-sn-glycerol 3-phosphate  (cytosol)
   Genes: WP_270459127.1

104. anteisoheptadecanoyl-1-acylglycerol-3-phosphate O-acyltransferase (rxn10215_c0), EC 2.3.1.51
   1-anteisoheptadecanoyl-sn-glycerol 3-phosphate + fa12coa => CoA + H+ + 1,2-dianteisoheptadecanoyl-sn-glycerol 3-phosphate  (cytosol)
   Genes: WP_270460045.1

105. anteisoheptadecanoyl-Diacylglycerol kinase (rxn10254_c0), EC 2.7.1.107
   1,2-Dianteisoheptadecanoyl-sn-glycerol + ATP <=> 1,2-dianteisoheptadecanoyl-sn-glycerol 3-phosphate + ADP  (cytosol)
   Genes: WP_270461742.1

106. anteisoheptadecanoyl-phosphatidate cytidylyltransferase (rxn10221_c0), EC 2.7.7.41
   CTP + 1,2-dianteisoheptadecanoyl-sn-glycerol 3-phosphate => CDP-1,2-dianteisoheptadecanoylglycerol + PPi + H+  (cytosol)
   Genes: ACDE48_RS11910 [WP_270441936.1]

107. anteisoheptadecanoyl-CDPdiacylglycerol:sn-glycerol-3-phosphate 3-phosphatidyltransferase (rxn10260_c0), EC 2.7.8.5
   Glycerol-3-phosphate + CDP-1,2-dianteisoheptadecanoylglycerol <=> CMP + Dianteisoheptadecanoylphosphatidylglycerophosphate  (cytosol)
   Genes: WP_270460054.1

108. anteisoheptadecanoyl-Phosphatidylglycerophosphate phosphohydrolase (rxn10266_c0), EC 3.1.3.27
   Dianteisoheptadecanoylphosphatidylglycerophosphate + H2O => Dianteisoheptadecanoylphosphatidylglycerol + Phosphate + H+  (cytosol)
   Genes: WP_270459631.1

109. glycerol-3-phosphate: acyl-coa acyltransferase (16:0) (rxn10202_c0), EC 2.3.1.15
   H+ + Glycerol-3-phosphate + Palmitoyl-CoA => CoA + 1-hexadecanoyl-sn-glycerol 3-phosphate  (cytosol)
   Genes: WP_270459127.1

110. 1-hexadecanoyl-sn-glycerol 3-phosphate O-acyltransferase (n-C16:0) (rxn08086_c0), EC 2.3.1.51
   Palmitoyl-ACP + H+ + 1-hexadecanoyl-sn-glycerol 3-phosphate => ACP + 1,2-dihexadecanoyl-sn-glycerol 3-phosphate  (cytosol)
   Genes: WP_270460045.1

111. CDP-diacylglycerol synthetase (n-C16:0) (rxn08309_c0), EC 2.7.7.41
   CTP + 1,2-dihexadecanoyl-sn-glycerol 3-phosphate => PPi + H+ + CDP-1,2-dihexadecanoylglycerol  (cytosol)
   Genes: ACDE48_RS11910 [WP_270441936.1]

112. palmitoyl-1-acylglycerol-3-phosphate O-acyltransferase (rxn10211_c0), EC 2.3.1.51
   Palmitoyl-CoA + 1-hexadecanoyl-sn-glycerol 3-phosphate => CoA + 1,2-dihexadecanoyl-sn-glycerol 3-phosphate  (cytosol)
   Genes: WP_270460045.1

113. glycerol-3-phosphate acyltransferase (C16:1) (rxn08550_c0), EC 2.3.1.15
   2 H+ + Glycerol-3-phosphate + Hexadecenoyl-ACP => ACP + 1-hexadec-9-enoyl-sn-glycerol 3-phosphate  (cytosol)
   Genes: WP_270459127.1

114. Lysophospholipase L1 (2-acylglycerophosphotidate, n-C16:1) (periplasm) (rxn08800_c0), EC 3.1.1.5
   H2O + 1-hexadec-9-enoyl-sn-glycerol 3-phosphate <=> 2 H+ + Glycerol-3-phosphate + hexadecenoate  (cytosol)
   Genes: WP_270459225.1

115. glycerol-3-phosphate acyltransferase (C16:0) (rxn08549_c0), EC 2.3.1.15
   2 H+ + Glycerol-3-phosphate + Palmitoyl-ACP => ACP + 1-hexadecanoyl-sn-glycerol 3-phosphate  (cytosol)
   Genes: WP_270459127.1 or ACDE48_RS10735 [WP_147609689.1] or WP_270444290.1 or acpP [WP_147609076.1]

116. Phosphatidylglycerol synthase (n-C12:0) (rxn09108_c0), EC 2.7.8.5
   Glycerol-3-phosphate + CDP-1,2-didodecanoylglycerol <=> CMP + Phosphatidylglycerophosphate didodecanoyl  (cytosol)
   Genes: WP_270460054.1

117. phosphatidylglycerol phosphate phosphatase (n-C14:0) (rxn09101_c0), EC 3.1.3.27
   Phosphatidylglycerophosphate didodecanoyl + H2O => Phosphatidylglycerol didodecanoyl + Phosphate + H+  (cytosol)
   Genes: WP_270459631.1

118. Phosphatidylglycerol synthase (n-C16:1) (rxn09112_c0), EC 2.7.8.5
   Glycerol-3-phosphate + CDP-1,2-dihexadec-9-enoylglycerol <=> CMP + Phosphatidylglycerophosphate dihexadec-9-enoyl  (cytosol)
   Genes: WP_270460054.1

119. phosphatidylglycerol phosphate phosphatase (n-C16:1) (rxn09105_c0), EC 3.1.3.27
   Phosphatidylglycerophosphate dihexadec-9-enoyl + H2O => Phosphatidylglycerol dihexadec-9-enoyl + Phosphate + H+  (cytosol)
   Genes: WP_270459631.1

120. Lysophospholipase L1 (2-acylglycerophosphoglycerol, n-C16:1) (periplasm) (rxn08814_c0), EC 3.1.1.5
   1-Acyl-sn-glycero-3-phosphoglycerol hexadec-9-enoyl + H2O <=> H+ + Glycerophosphoglycerol + hexadecenoate  (cytosol)
   Genes: WP_270459225.1

121. Glycerophosphodiester phosphodiesterase (Glycerophosphoglycerol) (rxn08669_c0), EC 3.1.4.46
   Glycerophosphoglycerol + H2O => Glycerol + H+ + Glycerol-3-phosphate  (cytosol)
   Genes: WP_147610168.1

122. Lysophospholipase L2 (2-acylglycerophosphoglycerol, n-C12:0) (rxn08845_c0), EC 3.1.1.5
   2-Acyl-sn-glycero-3-phosphoglycerol dodecanoyl + H2O <=> H+ + ddca + Glycerophosphoglycerol  (cytosol)
   Genes: WP_270459225.1

123. Lysophospholipase L1 (2-acylglycerophosphoethanolamine, n-C12:0) (periplasm) (rxn08803_c0), EC 3.1.1.5
   1-Acyl-sn-glycero-3-phosphoethanolamine dodecanoyl + H2O <=> H+ + Glycerophosphoethanolamine + ddca  (cytosol)
   Genes: WP_270459225.1

124. Lysophospholipase L2 (2-acylglycerophosphoethanolamine, n-C18:1) (rxn08844_c0), EC 3.1.1.5
   2-Acyl-sn-glycero-3-phosphoethanolamine octadec-11-enoyl + H2O <=> H+ + Glycerophosphoethanolamine + octadecenoate  (cytosol)
   Genes: WP_270459225.1

125. Lysophospholipase L2 (2-acylglycerophosphoethanolamine, n-C14:0) (rxn08839_c0), EC 3.1.1.5
   2-Acyl-sn-glycero-3-phosphoethanolamine tetradecanoyl + H2O <=> Myristic acid + H+ + Glycerophosphoethanolamine  (cytosol)
   Genes: WP_270459225.1

126. Lysophospholipase L2 (2-acylglycerophosphoethanolamine, n-C18:0) (rxn08843_c0), EC 3.1.1.5
   2-Acyl-sn-glycero-3-phosphoethanolamine (n-C18:0) + H2O <=> H+ + Glycerophosphoethanolamine + ocdca  (cytosol)
   Genes: WP_270459225.1

127. Lysophospholipase L1 (2-acylglycerophosphoethanolamine, n-C14:0) (periplasm) (rxn08804_c0), EC 3.1.1.5
   1-Acyl-sn-glycero-3-phosphoethanolamine tetradecanoyl + H2O <=> H+ + Glycerophosphoethanolamine + Myristic acid  (cytosol)
   Genes: WP_270459225.1